# Metabolic pathways - Pseudomonas putida KT2440 (part 4 of 10)
KEGG pathway ppu01100
Organism: Pseudomonas putida KT2440 (Prokaryotes > Bacteria > other Gammaproteobacteria > Pseudomonas)
Projected from a reference pathway through KEGG orthologs, so not all of it need apply to this organism.

Adenine ribonucleotide biosynthesis, IMP => ADP,ATP (module M00049, complete in this genome)
(2) N6-(1,2-Dicarboxyethyl)-AMP <=> AMP. N6-(1,2-Dicarboxyethyl)-AMP <=> Fumarate + AMP (R01083, EC 4.3.2.2). Catalysed by adenylosuccinate lyase: purB.
(3) AMP <=> ADP. ATP + AMP <=> 2 ADP (R00127, EC 2.7.4.3). Catalysed by adenylate kinase: adk (PP_1506).
(4) ADP <=> ATP. ATP + NDP <=> ADP + Nucleoside triphosphate (R00331, EC 2.7.4.6). Catalysed by nucleoside-diphosphate kinase: ndk.

CMP-KDO biosynthesis, ribulose-5P => CMP-KDO (module M00063, complete in this genome)
(1) D-Ribulose 5-phosphate <=> D-Arabinose 5-phosphate. D-Arabinose 5-phosphate <=> D-Ribulose 5-phosphate (R01530, EC 5.3.1.13). Catalysed by arabinose-5-phosphate isomerase: kdsD (PP_0957), PP_1806.
(2) D-Arabinose 5-phosphate <=> 3-Deoxy-D-manno-octulosonate 8-phosphate. 3-Deoxy-D-manno-octulosonate 8-phosphate + Orthophosphate <=> Phosphoenolpyruvate + D-Arabinose 5-phosphate + H2O (R03254, EC 2.5.1.55). Catalysed by 2-dehydro-3-deoxyphosphooctonate aldolase (KDO 8-P synthase): kdsA-I (PP_1611), kdsA-II (PP_1807).
(3) 3-Deoxy-D-manno-octulosonate 8-phosphate <=> 3-Deoxy-D-manno-octulosonate. 3-Deoxy-D-manno-octulosonate 8-phosphate + H2O <=> 3-Deoxy-D-manno-octulosonate + Orthophosphate (R03350, EC 3.1.3.45). Catalysed by 3-deoxy-D-manno-octulosonate 8-phosphate phosphatase (KDO 8-P phosphatase): kdsC (PP_0956).
(4) 3-Deoxy-D-manno-octulosonate <=> CMP-3-deoxy-D-manno-octulosonate. CTP + 3-Deoxy-D-manno-octulosonate <=> Diphosphate + CMP-3-deoxy-D-manno-octulosonate (R03351, EC 2.7.7.38). Catalysed by 3-deoxy-manno-octulosonate cytidylyltransferase (CMP-KDO synthetase): kdsB (PP_1902).

Entner-Doudoroff pathway, glucose-6P => glyceraldehyde-3P + pyruvate (module M00008, complete in this genome)
(1) beta-D-Glucose 6-phosphate <=> D-Glucono-1,5-lactone 6-phosphate. Reaction R02736 (zwfA, zwfB, zwf), as in step 1 of module M00004.
(2) D-Glucono-1,5-lactone 6-phosphate <=> 6-Phospho-D-gluconate. Reaction R02035 (pgl, ppgL), as in step 2 of module M00004.
(3) 6-Phospho-D-gluconate <=> 2-Dehydro-3-deoxy-6-phospho-D-gluconate. 6-Phospho-D-gluconate <=> 2-Dehydro-3-deoxy-6-phospho-D-gluconate + H2O (R02036, EC 4.2.1.12). Catalysed by phosphogluconate dehydratase: edd (PP_1010).
(4) 2-Dehydro-3-deoxy-6-phospho-D-gluconate <=> D-Glyceraldehyde 3-phosphate + Pyruvate (R05605, EC 4.1.2.14). Catalysed by 2-dehydro-3-deoxyphosphogluconate aldolase / (4S)-4-hydroxy-2-oxoglutarate aldolase: eda (PP_1024).

Assimilatory sulfate reduction, sulfate => H2S (module M00176, complete in this genome)
(1) Sulfate <=> Adenylyl sulfate. ATP + Sulfate <=> Diphosphate + Adenylyl sulfate (R00529, EC 2.7.7.4). Catalysed by bifunctional enzyme CysN/CysC: cysNC (PP_1304); sulfate adenylyltransferase subunit 2: cysD (PP_1303).
(2) Adenylyl sulfate <=> 3'-Phosphoadenylyl sulfate. ATP + Adenylyl sulfate <=> ADP + 3'-Phosphoadenylyl sulfate (R00509, EC 2.7.1.25). Catalysed by bifunctional enzyme CysN/CysC: cysNC.
(3) 3'-Phosphoadenylyl sulfate <=> Sulfite. Thioredoxin + 3'-Phosphoadenylyl sulfate <=> Thioredoxin disulfide + Sulfite + Adenosine 3',5'-bisphosphate (R02021, EC 1.8.4.8). Catalysed by phosphoadenosine phosphosulfate reductase: cysH (PP_2328).
(4) Sulfite <=> Hydrogen sulfide. Hydrogen sulfide + 3 NADP+ + 3 H2O <=> Sulfite + 3 NADPH + 3 H+ (R00858, EC 1.8.1.2). Catalysed by sulfite reductase (NADPH) flavoprotein alpha-component: PP_0860, PP_1703; sulfite reductase (NADPH) hemoprotein beta-component: cysI (PP_2371).

Glycine cleavage system (module M00621, complete in this genome)
(1) Glycine + Lipoylprotein <=> [Protein]-S8-aminomethyldihydrolipoyllysine + CO2 (R03425, EC 1.4.4.2). Catalysed by glycine cleavage system P protein (glycine dehydrogenase): gcvP-I (PP_0988), gcvP-II (PP_5192).
(2) [Protein]-S8-aminomethyldihydrolipoyllysine + Tetrahydrofolate <=> Dihydrolipoylprotein + 5,10-Methylenetetrahydrofolate + Ammonia (R04125, EC 2.1.2.10). Catalysed by glycine cleavage system T protein (aminomethyltransferase): gcvT-I (PP_0986), gcvT-II (PP_5194).
(3) Dihydrolipoylprotein <=> Lipoylprotein. Dihydrolipoylprotein + NAD+ <=> Lipoylprotein + NADH + H+ (R03815, EC 1.8.1.4). Catalysed by dihydrolipoyl dehydrogenase: lpdG, lpdV, lpd.
(4) From the substrate of step 2: Glycine + Tetrahydrofolate <=> Ammonia + 5,10-Methylenetetrahydrofolate. Glycine + Tetrahydrofolate + NAD+ <=> 5,10-Methylenetetrahydrofolate + Ammonia + CO2 + NADH + H+ (R01221, EC 1.4.1.27). Catalysed by glycine cleavage system P protein (glycine dehydrogenase): gcvP-I, gcvP-II; dihydrolipoyl dehydrogenase: lpdG, lpdV, lpd; glycine cleavage system T protein (aminomethyltransferase): gcvT-I, gcvT-II; glycine cleavage system H protein: gcvH-I (PP_0989), gcvH-II (PP_5193).

Catechol ortho-cleavage, catechol => 3-oxoadipate (module M00568, complete in this genome)
(1) Catechol <=> cis,cis-Muconate. Catechol + Oxygen <=> cis,cis-Muconate (R00817, EC 1.13.11.1). Catalysed by catechol 1,2-dioxygenase: catA-II (PP_3166), catA-I (PP_3713).
(2) cis,cis-Muconate <=> (S)-5-Oxo-2,5-dihydrofuran-2-acetate (R06989, EC 5.5.1.1). Catalysed by muconate cycloisomerase: catB (PP_3715).
(3) (S)-5-Oxo-2,5-dihydrofuran-2-acetate <=> 2-Oxo-2,3-dihydrofuran-5-acetate (R06990, EC 5.3.3.4). Catalysed by muconolactone D-isomerase: catC (PP_3714).
(4) 2-Oxo-2,3-dihydrofuran-5-acetate <=> 3-Oxoadipate. 2-Oxo-2,3-dihydrofuran-5-acetate + H2O <=> 3-Oxoadipate (R02991, EC 3.1.1.24). Catalysed by 3-oxoadipate enol-lactonase: pcaD (PP_1380).

Leucine biosynthesis, 2-oxoisovalerate => 2-oxoisocaproate (module M00432, complete in this genome)
(1) 3-Methyl-2-oxobutanoic acid + Acetyl-CoA <=> alpha-Isopropylmalate. alpha-Isopropylmalate + CoA <=> Acetyl-CoA + 3-Methyl-2-oxobutanoic acid + H2O (R01213, EC 2.3.3.13). Catalysed by 2-isopropylmalate synthase: leuA (PP_1025).
(2) alpha-Isopropylmalate => (2R,3S)-3-Isopropylmalate. alpha-Isopropylmalate <=> 2-Isopropylmaleate + H2O (R03968, EC 4.2.1.33). Catalysed by 3-isopropylmalate/(R)-2-methylmalate dehydratase large subunit: leuC (PP_1985); 3-isopropylmalate/(R)-2-methylmalate dehydratase small subunit: leuD (PP_1986). Then: (2R,3S)-3-Isopropylmalate <=> 2-Isopropylmaleate + H2O (R04001, EC 4.2.1.33). Catalysed by 3-isopropylmalate/(R)-2-methylmalate dehydratase large subunit: leuC; 3-isopropylmalate/(R)-2-methylmalate dehydratase small subunit: leuD.
(3) (2R,3S)-3-Isopropylmalate <=> 4-Methyl-2-oxopentanoate. (2R,3S)-3-Isopropylmalate + NAD+ <=> (2S)-2-Isopropyl-3-oxosuccinate + NADH + H+ (R04426, EC 1.1.1.85). Catalysed by 3-isopropylmalate dehydrogenase: leuB (PP_1988). Then: 4-Methyl-2-oxopentanoate + CO2 <=> (2S)-2-Isopropyl-3-oxosuccinate (R01652). Non-enzymatic.

Fatty acid biosynthesis, initiation (module M00082, complete in this genome)
(1) Acetyl-CoA <=> Malonyl-CoA. ATP + Acetyl-CoA + HCO3- <=> ADP + Orthophosphate + Malonyl-CoA (R00742, EC 6.4.1.2). Catalysed by acetyl-CoA carboxylase, biotin carboxylase subunit: accC (PP_0558); acetyl-CoA carboxylase carboxyl transferase subunit alpha: accA (PP_1607); acetyl-CoA carboxylase carboxyl transferase subunit beta: accD (PP_1996); acetyl-CoA carboxylase biotin carboxyl carrier protein: accB (PP_0559).
(2) Malonyl-CoA <=> Malonyl-[acyl-carrier protein]. Malonyl-CoA + Acyl-carrier protein <=> CoA + Malonyl-[acyl-carrier protein] (R01626, EC 2.3.1.39). Catalysed by [acyl-carrier-protein] S-malonyltransferase: fabD (PP_1913).
(3) From the substrate of step 1: Acetyl-CoA <=> Acetyl-[acyl-carrier protein]. Reaction R01624. No gene is listed for this step.
(4) Acetyl-[acyl-carrier protein] + Malonyl-[acyl-carrier protein] <=> Acetoacetyl-[acp]. Reaction R04355 (fabB, fabF, PP_3303), as in step 1 of module M00083.
* Alternative to steps 3-4: Acetyl-CoA + Malonyl-[acyl-carrier protein] <=> Acetoacetyl-[acp]. Acetyl-CoA + Malonyl-[acyl-carrier protein] <=> Acetoacetyl-[acp] + CoA + CO2 (R10707, EC 2.3.1.180). Catalysed by 3-oxoacyl-[acyl-carrier-protein] synthase III: PP_4379.

dTDP-L-Rha biosynthesis, Glc-1P => dTDP-L-Rha (module M00793, complete in this genome)
(1) D-Glucose 1-phosphate <=> dTDP-glucose. dTTP + D-Glucose 1-phosphate <=> Diphosphate + dTDP-glucose (R02328, EC 2.7.7.24). Catalysed by glucose-1-phosphate thymidylyltransferase: rfbA (PP_1783).
(2) dTDP-glucose <=> dTDP-4-oxo-6-deoxy-D-glucose. dTDP-glucose <=> dTDP-4-oxo-6-deoxy-D-glucose + H2O (R06513, EC 4.2.1.46). Catalysed by dTDP-glucose 4,6-dehydratase: rffG (PP_1785).
(3) dTDP-4-oxo-6-deoxy-D-glucose <=> dTDP-4-dehydro-beta-L-rhamnose (R06514, EC 5.1.3.13). Catalysed by dTDP-4-dehydrorhamnose 3,5-epimerase: rmlC (PP_0265), rfbC (PP_1782).
(4) dTDP-4-dehydro-beta-L-rhamnose <=> dTDP-L-rhamnose. dTDP-L-rhamnose + NADP+ <=> dTDP-4-dehydro-beta-L-rhamnose + NADPH + H+ (R02777, EC 1.1.1.133). Catalysed by dTDP-4-dehydrorhamnose reductase: PP_0500, rfbD (PP_1784).

Lipoic acid biosynthesis, plants and bacteria, octanoyl-ACP => dihydrolipoyl-E2/H (module M00881, complete in this genome)
(1) Octanoyl-[acp] <=> [Lipoyl-carrier protein E2]-N6-octanoyl-L-lysine. Octanoyl-[acp] + Lipoyl-carrier protein E2 <=> [Lipoyl-carrier protein E2]-N6-octanoyl-L-lysine + Acyl-carrier protein (R12427, EC 2.3.1.181). Catalysed by lipoyl(octanoyl) transferase: lipB (PP_4801).
(2) [Lipoyl-carrier protein E2]-N6-octanoyl-L-lysine <=> Enzyme N6-(dihydrolipoyl)lysine. [Lipoyl-carrier protein E2]-N6-octanoyl-L-lysine + [Fe-S] cluster scaffold protein carrying a [4Fe-4S]2+ cluster + 2 S-Adenosyl-L-methionine + 2 Reduced [2Fe-2S] ferredoxin + 8 H+ <=> Enzyme N6-(dihydrolipoyl)lysine + [Fe-S] cluster scaffold protein + 2 Hydrogen sulfide + 4 Fe2+ + 2 L-Methionine + 2 5'-Deoxyadenosine + 2 Oxidized [2Fe-2S] ferredoxin (R12423, EC 2.8.1.8). Catalysed by lipoyl synthase: lipA (PP_4800).
(3) From the substrate of step 1: Octanoyl-[acp] <=> [Glycine cleavage system H]-N6-octanoyl-L-lysine. Octanoyl-[acp] + Glycine cleavage system H <=> [Glycine cleavage system H]-N6-octanoyl-L-lysine + Acyl-carrier protein (R12428, EC 2.3.1.181). Catalysed by lipoyl(octanoyl) transferase: lipB.
(4) [Glycine cleavage system H]-N6-octanoyl-L-lysine <=> Dihydrolipoylprotein. [Glycine cleavage system H]-N6-octanoyl-L-lysine + [Fe-S] cluster scaffold protein carrying a [4Fe-4S]2+ cluster + 2 S-Adenosyl-L-methionine + 2 Reduced [2Fe-2S] ferredoxin + 8 H+ <=> Dihydrolipoylprotein + [Fe-S] cluster scaffold protein + 2 Hydrogen sulfide + 4 Fe2+ + 2 L-Methionine + 2 5'-Deoxyadenosine + 2 Oxidized [2Fe-2S] ferredoxin (R12424, EC 2.8.1.8). Catalysed by lipoyl synthase: lipA.

Hydroxyproline degradation, trans-4-hydroxy-L-proline => 2-oxoglutarate (module M00948, complete in this genome)
(1) Hydroxyproline <=> cis-4-Hydroxy-D-proline (R03296, EC 5.1.1.8). Catalysed by 4-hydroxyproline epimerase: prpA (PP_1258).
(2) cis-4-Hydroxy-D-proline <=> 1-Pyrroline-4-hydroxy-2-carboxylate. cis-4-Hydroxy-D-proline + Acceptor <=> 1-Pyrroline-4-hydroxy-2-carboxylate + Reduced acceptor (R11428, EC 1.5.99.-). Catalysed by D-hydroxyproline dehydrogenase: PP_1255.
(3) 1-Pyrroline-4-hydroxy-2-carboxylate <=> 2,5-Dioxopentanoate. 1-Pyrroline-4-hydroxy-2-carboxylate + H2O <=> 2,5-Dioxopentanoate + Ammonia (R02280, EC 3.5.4.22). Catalysed by 1-pyrroline-4-hydroxy-2-carboxylate deaminase: PP_1257.
(4) 2,5-Dioxopentanoate <=> 2-Oxoglutarate. 2,5-Dioxopentanoate + NADP+ + H2O <=> 2-Oxoglutarate + NADPH + H+ (R00264, EC 1.2.1.26). Catalysed by 2,5-dioxopentanoate dehydrogenase: PP_1256, PP_2585, PP_3602.

Guanine ribonucleotide degradation, GMP => Urate (module M00959, complete in this genome)
(1) GMP <=> Guanosine. GMP + H2O <=> Guanosine + Orthophosphate (R01227, EC 3.1.3.5, 3.1.3.-). Catalysed by 5'-nucleotidase: ushA, PP_2531; 5'/3'-nucleotidase: surE; GMP/IMP 5'-nucleotidase: yrfG.
(2) Guanosine <=> Guanine. Guanosine + Orthophosphate <=> Guanine + alpha-D-Ribose 1-phosphate (R02147, EC 2.4.2.1). Catalysed by purine-nucleoside/S-methyl-5'-thioadenosine phosphorylase / adenosine deaminase: yfiH; purine/pyrimidine-nucleoside phosphorylase: PP_4248.
(3) Guanine <=> Xanthine. Guanine + H2O <=> Xanthine + Ammonia (R01676, EC 3.5.4.3). Catalysed by guanine deaminase: guaD (PP_4281).
(4) Xanthine <=> Urate. Reaction R02103 (paoC, paoB, xdhA, xdhB, paoA), as in step 7 of module M00958.

UDP-MurNAc biosynthesis, anhMurNAc => UDP-MurNAc (module M00996, complete in this genome)
(1) 1,6-Anhydro-N-acetyl-beta-muramate <=> N-Acetylmuramic acid 6-phosphate. ATP + 1,6-Anhydro-N-acetyl-beta-muramate + H2O <=> ADP + N-Acetylmuramic acid 6-phosphate (R12755, EC 2.7.1.170). Catalysed by anhydro-N-acetylmuramic acid kinase: anmK (PP_0434).
(2) N-Acetylmuramic acid 6-phosphate <=> N-Acetylmuramate. N-Acetylmuramic acid 6-phosphate + H2O <=> N-Acetylmuramate + Orthophosphate (R11785, EC 3.1.3.105). Catalysed by N-acetyl-D-muramate 6-phosphate phosphatase: gph (PP_1764).
(3) N-Acetylmuramate <=> N-Acetylmuramic acid alpha-1-phosphate. N-Acetylmuramate + ATP <=> N-Acetylmuramic acid alpha-1-phosphate + ADP (R11024, EC 2.7.1.221). Catalysed by N-acetylmuramate 1-kinase: PP_0405.
(4) N-Acetylmuramic acid alpha-1-phosphate <=> UDP-N-acetylmuramate. N-Acetylmuramic acid alpha-1-phosphate + UTP <=> UDP-N-acetylmuramate + Diphosphate (R11025, EC 2.7.7.99). Catalysed by N-acetyl-alpha-D-muramate 1-phosphate uridylyltransferase: PP_0406.

Serine biosynthesis, glycerate-3P => serine (module M00020, complete in this genome)
(1) 3-Phospho-D-glycerate <=> 3-Phosphonooxypyruvate. 3-Phospho-D-glycerate + NAD+ <=> 3-Phosphonooxypyruvate + NADH + H+ (R01513, EC 1.1.1.95). Catalysed by D-3-phosphoglycerate dehydrogenase / 2-oxoglutarate reductase: PP_2533, serA (PP_5155).
(2) 3-Phosphonooxypyruvate <=> O-Phospho-L-serine. O-Phospho-L-serine + 2-Oxoglutarate <=> 3-Phosphonooxypyruvate + L-Glutamate (R04173, EC 2.6.1.52). Catalysed by phosphoserine aminotransferase: serC.
(3) O-Phospho-L-serine <=> L-Serine. O-Phospho-L-serine + H2O <=> L-Serine + Orthophosphate (R00582, EC 3.1.3.3). Catalysed by phosphoserine phosphatase: serB (PP_4909).

Phenylalanine biosynthesis, chorismate => phenylpyruvate => phenylalanine (module M00024, complete in this genome)
(1) Chorismate <=> Prephenate (R01715, EC 5.4.99.5). Catalysed by chorismate mutase / prephenate dehydratase: pheA (PP_1769).
(2) Prephenate <=> Phenylpyruvate. Prephenate <=> Phenylpyruvate + H2O + CO2 (R01373, EC 4.2.1.51). Catalysed by chorismate mutase / prephenate dehydratase: pheA.
(3) Phenylpyruvate <=> L-Phenylalanine. L-Phenylalanine + 2-Oxoglutarate <=> Phenylpyruvate + L-Glutamate (R00694, EC 2.6.1.57, 2.6.1.9). Catalysed by histidinol-phosphate aminotransferase: hisC; aromatic-amino-acid transaminase: tyrB, amaC.

Tyrosine biosynthesis, chorismate => arogenate => tyrosine (module M00040, complete in this genome)
(1) Chorismate <=> Prephenate. Reaction R01715 (pheA), as in step 1 of module M00024.
(2) Prephenate <=> L-Arogenate. Oxaloacetate + L-Arogenate <=> L-Aspartate + Prephenate (R01731, EC 2.6.1.57). Catalysed by aromatic-amino-acid transaminase: tyrB, amaC.
(3) L-Arogenate <=> L-Tyrosine. L-Arogenate + NAD+ <=> L-Tyrosine + CO2 + NADH + H+ (R00732, EC 1.3.1.43). Catalysed by cyclohexadieny/prephenate dehydrogenase / 3-phosphoshikimate 1-carboxyvinyltransferase: PP_1770.

Proline biosynthesis, glutamate => proline (module M00015, complete in this genome)
(1) L-Glutamate <=> L-Glutamyl 5-phosphate. ATP + L-Glutamate <=> ADP + L-Glutamyl 5-phosphate (R00239, EC 2.7.2.11). Catalysed by glutamate 5-kinase: proB (PP_0691).
(2) L-Glutamyl 5-phosphate <=> L-Glutamate 5-semialdehyde. L-Glutamate 5-semialdehyde + Orthophosphate + NADP+ <=> L-Glutamyl 5-phosphate + NADPH + H+ (R03313, EC 1.2.1.41). Catalysed by glutamate-5-semialdehyde dehydrogenase: proA (PP_4811).
(3) L-Glutamate 5-semialdehyde <=> (S)-1-Pyrroline-5-carboxylate. L-Glutamate 5-semialdehyde <=> (S)-1-Pyrroline-5-carboxylate + H2O (R03314). Non-enzymatic.
(4) (S)-1-Pyrroline-5-carboxylate <=> L-Proline. L-Proline + NADP+ <=> (S)-1-Pyrroline-5-carboxylate + NADPH + H+ (R01251, EC 1.5.1.2). Catalysed by pyrroline-5-carboxylate reductase: proI (PP_5095).

UDP-Glc biosynthesis, Glc => UDP-Glc (module M00549, complete in this genome)
(1) alpha-D-Glucose <=> alpha-D-Glucose 6-phosphate. ATP + alpha-D-Glucose <=> ADP + alpha-D-Glucose 6-phosphate (R01786, EC 2.7.1.2). Catalysed by glucokinase: glk (PP_1011).
(2) alpha-D-Glucose 6-phosphate <=> D-Glucose 1-phosphate. D-Glucose 1-phosphate <=> alpha-D-Glucose 6-phosphate (R00959, EC 5.4.2.2). Catalysed by phosphoglucomutase: pgm (PP_3578); phosphomannomutase / phosphoglucomutase: cpsG (PP_1777), algC (PP_5288).
(3) D-Glucose 1-phosphate <=> UDP-glucose. UTP + D-Glucose 1-phosphate <=> Diphosphate + UDP-glucose (R00289, EC 2.7.7.9). Catalysed by UTP--glucose-1-phosphate uridylyltransferase: galU (PP_3821).

Betaine biosynthesis, choline => betaine (module M00555, complete in this genome)
(1) Choline <=> Betaine aldehyde. Choline + Acceptor <=> Betaine aldehyde + Reduced acceptor (R01025, EC 1.1.99.1). Catalysed by choline dehydrogenase: betA-II (PP_5064).
(2) Betaine aldehyde <=> Betaine. Betaine aldehyde + NAD+ + H2O <=> Betaine + NADH + 2 H+ (R02565, EC 1.2.1.8). Catalysed by betaine-aldehyde dehydrogenase: PP_0708, betB (PP_5063). Alternatively: Betaine aldehyde + NADP+ + H2O <=> Betaine + NADPH + 2 H+ (R02566, EC 1.2.1.8). Catalysed by betaine-aldehyde dehydrogenase: PP_0708, betB.

Phosphatidylethanolamine (PE) biosynthesis, PA => PS => PE (module M00093, complete in this genome)
(1) Phosphatidate <=> CDP-diacylglycerol. CTP + Phosphatidate <=> Diphosphate + CDP-diacylglycerol (R01799, EC 2.7.7.41). Catalysed by phosphatidate cytidylyltransferase: cdsA (PP_1596).
(2) CDP-diacylglycerol <=> Phosphatidylserine. CDP-diacylglycerol + L-Serine <=> CMP + Phosphatidylserine (R01800, EC 2.7.8.8). Catalysed by CDP-diacylglycerol---serine O-phosphatidyltransferase: pssA (PP_3664); CDP-diacylglycerol---serine O-phosphatidyltransferase: pcs (PP_0731), PP_4677.
(3) Phosphatidylserine <=> Phosphatidylethanolamine. Phosphatidylserine <=> Phosphatidylethanolamine + CO2 (R02055, EC 4.1.1.65). Catalysed by phosphatidylserine decarboxylase: psd (PP_4908).

Arginine biosynthesis, ornithine => arginine (module M00844, complete in this genome)
(1) Carbamoyl phosphate + L-Ornithine <=> L-Citrulline. Carbamoyl phosphate + L-Ornithine <=> Orthophosphate + L-Citrulline (R01398, EC 2.1.3.3). Catalysed by ornithine carbamoyltransferase: arcB (PP_1000), argF (PP_1079).
(2) L-Citrulline + L-Aspartate <=> N-(L-Arginino)succinate. ATP + L-Citrulline + L-Aspartate <=> AMP + Diphosphate + N-(L-Arginino)succinate (R01954, EC 6.3.4.5). Catalysed by argininosuccinate synthase: argG (PP_1088).
(3) N-(L-Arginino)succinate <=> L-Arginine + Fumarate. N-(L-Arginino)succinate <=> Fumarate + L-Arginine (R01086, EC 4.3.2.1). Catalysed by argininosuccinate lyase: argH (PP_0184).

UDP-QuiNAc biosynthesis, UDP-GlcNAc => UDP-QuiNAc (module M01009, complete in this genome)
(1) UDP-N-acetyl-alpha-D-glucosamine <=> UDP-2-acetamido-4-dehydro-2,6-dideoxyglucose. UDP-N-acetyl-alpha-D-glucosamine <=> UDP-2-acetamido-4-dehydro-2,6-dideoxyglucose + H2O (R10266, EC 4.2.1.135). Catalysed by UDP-N-acetylglucosamine 4,6-dehydratase: wbpM (PP_1805).
(2) UDP-2-acetamido-4-dehydro-2,6-dideoxyglucose <=> UDP-2-acetamido-2,6-dideoxy-alpha-D-glucose. UDP-2-acetamido-4-dehydro-2,6-dideoxyglucose + NADPH + H+ <=> UDP-2-acetamido-2,6-dideoxy-alpha-D-glucose + NADP+ (R12556, EC 1.1.1.426). Catalysed by UDP-N-acetyl-alpha-D-quinovosamine dehydrogenase: wbpV (PP_1803). Alternatively: UDP-2-acetamido-4-dehydro-2,6-dideoxyglucose + NADH + H+ <=> UDP-2-acetamido-2,6-dideoxy-alpha-D-glucose + NAD+ (R12760, EC 1.1.1.426). Catalysed by UDP-N-acetyl-alpha-D-quinovosamine dehydrogenase: wbpV.

GDP-Man biosynthesis, Fru-6P => GDP-Man (module M01000, complete in this genome)
(1) D-Fructose 6-phosphate <=> D-Mannose 6-phosphate. D-Mannose 6-phosphate <=> D-Fructose 6-phosphate (R00772, EC 5.3.1.8). Catalysed by mannose-1-phosphate guanylyltransferase / mannose-6-phosphate isomerase: algA (PP_1277), PP_1776.
(2) D-Mannose 6-phosphate <=> D-Mannose 1-phosphate (R01818, EC 5.4.2.8). Catalysed by phosphomannomutase / phosphoglucomutase: cpsG, algC.
(3) D-Mannose 1-phosphate <=> GDP-mannose. GTP + D-Mannose 1-phosphate <=> Diphosphate + GDP-mannose (R00885, EC 2.7.7.13). Catalysed by mannose-1-phosphate guanylyltransferase / mannose-6-phosphate isomerase: algA, PP_1776.

GDP-6-deoxy-Tal biosynthesis, GDP-Man => GDP-6-deoxy-Tal (module M01019, complete in this genome)
(1) GDP-mannose <=> GDP-4-dehydro-6-deoxy-D-mannose. GDP-mannose <=> GDP-4-dehydro-6-deoxy-D-mannose + H2O (R00888, EC 4.2.1.47). Catalysed by GDPmannose 4,6-dehydratase: gmd (PP_1799).
(2) GDP-4-dehydro-6-deoxy-D-mannose <=> GDP-6-deoxy-D-talose. GDP-6-deoxy-D-talose + NAD+ <=> GDP-4-dehydro-6-deoxy-D-mannose + NADH + H+ (R03396, EC 1.1.1.135). Catalysed by GDP-6-deoxy-D-talose 4-dehydrogenase: rmd (PP_1800). Alternatively: GDP-6-deoxy-D-talose + NADP+ <=> GDP-4-dehydro-6-deoxy-D-mannose + NADPH + H+ (R03398, EC 1.1.1.135). Catalysed by GDP-6-deoxy-D-talose 4-dehydrogenase: rmd.

Cysteine biosynthesis, serine => cysteine (module M00021, complete in this genome)
(1) L-Serine <=> O-Acetyl-L-serine. L-Serine + Acetyl-CoA <=> O-Acetyl-L-serine + CoA (R00586, EC 2.3.1.30). Catalysed by serine O-acetyltransferase: PP_0228, cysE (PP_0840), PP_1110, PP_3136.
(2) O-Acetyl-L-serine + Hydrogen sulfide <=> L-Cysteine. O-Acetyl-L-serine + Hydrogen sulfide <=> L-Cysteine + Acetate (R00897, EC 2.5.1.47). Catalysed by cysteine synthase: cysK (PP_4571).

Glutathione biosynthesis, glutamate => glutathione (module M00118, complete in this genome)
(1) L-Glutamate <=> gamma-L-Glutamyl-L-cysteine. ATP + L-Glutamate + L-Cysteine <=> ADP + Orthophosphate + gamma-L-Glutamyl-L-cysteine (R00894, EC 6.3.2.2). Catalysed by glutamate---cysteine ligase: gshA (PP_0243); glutamate---cysteine ligase / carboxylate-amine ligase: PP_3253.
(2) gamma-L-Glutamyl-L-cysteine <=> Glutathione. ATP + gamma-L-Glutamyl-L-cysteine + Glycine <=> ADP + Orthophosphate + Glutathione (R00497, EC 6.3.2.3). Catalysed by glutathione synthase: gshB (PP_4993).

Proline degradation, proline => glutamate (module M00970, complete in this genome)
(1) L-Proline <=> (S)-1-Pyrroline-5-carboxylate. L-Proline + Quinone <=> (S)-1-Pyrroline-5-carboxylate + Hydroquinone (R01253, EC 1.5.5.2). Catalysed by RHH-type transcriptional regulator, proline utilization regulon repressor / proline dehydrogenase / delta 1-pyrroline-5-carboxylate dehydrogenase: putA (PP_4947).
(2) (S)-1-Pyrroline-5-carboxylate <=> L-Glutamate 5-semialdehyde. L-Glutamate 5-semialdehyde <=> (S)-1-Pyrroline-5-carboxylate + H2O (R03314). Non-enzymatic.
(3) L-Glutamate 5-semialdehyde <=> L-Glutamate. L-Glutamate 5-semialdehyde + NADP+ + H2O <=> L-Glutamate + NADPH + H+ (R13148, EC 1.2.1.88). Catalysed by RHH-type transcriptional regulator, proline utilization regulon repressor / proline dehydrogenase / delta 1-pyrroline-5-carboxylate dehydrogenase: putA.

Cobalamin biosynthesis, anaerobic, uroporphyrinogen III => sirohydrochlorin => cobyrinate a,c-diamide (module M00924, partly present)
(1) Uroporphyrinogen III <=> Precorrin 2. Reaction R03194 (cysG, cobA, PP_0188), as in step 6 of module M00846.
(2) Precorrin 2 <=> Sirohydrochlorin. Reaction R03947 (cysG), as in step 7 of module M00846.
(3) Sirohydrochlorin <=> Cobalt-sirohydrochlorin. Reaction R05807. No gene is listed for this step.
(4) Cobalt-sirohydrochlorin <=> Cobalt-factor III. Cobalt-sirohydrochlorin + S-Adenosyl-L-methionine <=> Cobalt-factor III + S-Adenosyl-L-homocysteine (R05808, EC 2.1.1.151). Catalysed by precorrin-2/cobalt-factor-2 C20-methyltransferase: cobI (PP_4827).
(5) Cobalt-factor III <=> Cobalt-precorrin 4. S-Adenosyl-L-methionine + Cobalt-factor III + Reduced acceptor <=> S-Adenosyl-L-homocysteine + Cobalt-precorrin 4 + Acceptor (R11580, EC 2.1.1.272). Catalysed by cobalt-precorrin 5A hydrolase / cobalt-factor III methyltransferase / precorrin-3B C17-methyltransferase: cobJ (PP_4826).
(6) Cobalt-precorrin 4 <=> Cobalt-precorrin 5A. Cobalt-precorrin 4 + S-Adenosyl-L-methionine <=> Cobalt-precorrin 5A + S-Adenosyl-L-homocysteine (R05810, EC 2.1.1.271). Catalysed by precorrin-4/cobalt-precorrin-4 C11-methyltransferase: cobM (PP_3410).
(7) Cobalt-precorrin 5A <=> Cobalt-precorrin 5B. Cobalt-precorrin 5A + H2O <=> Cobalt-precorrin 5B + Acetaldehyde (R07772, EC 3.7.1.12). Catalysed by cobalt-precorrin 5A hydrolase: PP_3409; cobalt-precorrin 5A hydrolase / cobalt-factor III methyltransferase / precorrin-3B C17-methyltransferase: cobJ.
(8) Cobalt-precorrin 5B <=> Cobalt-precorrin 6. Cobalt-precorrin 5B + S-Adenosyl-L-methionine <=> Cobalt-precorrin 6 + S-Adenosyl-L-homocysteine (R07773, EC 2.1.1.195). Catalysed by cobalt-precorrin-5B (C1)-methyltransferase: cbiD (PP_4831).
(9) Cobalt-precorrin 6 <=> Cobalt-dihydro-precorrin 6. Cobalt-precorrin 6 + NADH + H+ <=> Cobalt-dihydro-precorrin 6 + NAD+ (R05812, EC 1.3.1.106). Catalysed by precorrin-6A/cobalt-precorrin-6A reductase: cobK (PP_4832).
(10) Cobalt-dihydro-precorrin 6 <=> Cobalt-precorrin 7. Cobalt-dihydro-precorrin 6 + S-Adenosyl-L-methionine <=> Cobalt-precorrin 7 + S-Adenosyl-L-homocysteine + CO2 (R07774, EC 2.1.1.196). Catalysed by precorrin-6B C5,15-methyltransferase / cobalt-precorrin-6B C5,C15-methyltransferase: cobL (PP_4830).
(11) Cobalt-precorrin 7 <=> Cobalt-precorrin 8. Cobalt-precorrin 7 + S-Adenosyl-L-methionine <=> Cobalt-precorrin 8 + S-Adenosyl-L-homocysteine (R07775, EC 2.1.1.289). Catalysed by precorrin-6B C5,15-methyltransferase / cobalt-precorrin-6B C5,C15-methyltransferase: cobL.
(12) Cobalt-precorrin 8 <=> Cobyrinate (R05814, EC 5.4.99.60). Catalysed by precorrin-8X/cobalt-precorrin-8 methylmutase: cobH (PP_4828).
(13) Cobyrinate <=> Cob(II)yrinate a,c diamide. Cobyrinate + 2 L-Glutamine + 2 ATP + 2 H2O <=> Cob(II)yrinate a,c diamide + 2 L-Glutamate + 2 ADP + 2 Orthophosphate (R05815, EC 6.3.5.11). Catalysed by cobyrinic acid a,c-diamide synthase: cobB (PP_1673).

Tetrahydrofolate biosynthesis, GTP => THF (module M00126, partly present)
(1) GTP <=> Formamidopyrimidine nucleoside triphosphate. Reaction R00428 (folEA-I, folEA-II, folEB), as in step 1 of module M00988.
(2) Formamidopyrimidine nucleoside triphosphate <=> 2,5-Diaminopyrimidine nucleoside triphosphate. Reaction R05046 (folEA-I, folEA-II, folEB), as in step 2 of module M00988.
(3) 2,5-Diaminopyrimidine nucleoside triphosphate <=> 2,5-Diamino-6-(5'-triphosphoryl-3',4'-trihydroxy-2'-oxopentyl)-amino-4-oxopyrimidine. Reaction R05048 (folEA-I, folEA-II, folEB), as in step 3 of module M00988.
(4) 2,5-Diamino-6-(5'-triphosphoryl-3',4'-trihydroxy-2'-oxopentyl)-amino-4-oxopyrimidine <=> 7,8-Dihydroneopterin 3'-triphosphate. Reaction R04639 (folEA-I, folEA-II, folEB), as in step 4 of module M00988.
(5) 7,8-Dihydroneopterin 3'-triphosphate <=> Dihydroneopterin phosphate. Reaction R04638. No gene is listed for this step.
(6) Dihydroneopterin phosphate <=> 7,8-Dihydroneopterin. Reaction R04621. No gene is listed for this step.
(7) 7,8-Dihydroneopterin <=> 6-(Hydroxymethyl)-7,8-dihydropterin. 7,8-Dihydroneopterin <=> Glycolaldehyde + 6-(Hydroxymethyl)-7,8-dihydropterin (R03504, EC 4.1.2.25). Catalysed by 7,8-dihydroneopterin aldolase/epimerase/oxygenase: folB (PP_0392).
(8) 6-(Hydroxymethyl)-7,8-dihydropterin <=> 6-Hydroxymethyl-7,8-dihydropterin diphosphate. ATP + 6-(Hydroxymethyl)-7,8-dihydropterin <=> AMP + 6-Hydroxymethyl-7,8-dihydropterin diphosphate (R03503, EC 2.7.6.3). Catalysed by 2-amino-4-hydroxy-6-hydroxymethyldihydropteridine diphosphokinase: PP_0393, folK (PP_4698).
(9) From the product of step 7: 6-(Hydroxymethyl)-7,8-dihydropterin <=> Dihydropteroate. 6-(Hydroxymethyl)-7,8-dihydropterin + 4-Aminobenzoate <=> Dihydropteroate + H2O (R03066, EC 2.5.1.15). Catalysed by dihydropteroate synthase: folP (PP_4717).
(10) From the product of step 8: 6-Hydroxymethyl-7,8-dihydropterin diphosphate <=> Dihydropteroate. 6-Hydroxymethyl-7,8-dihydropterin diphosphate + 4-Aminobenzoate <=> Diphosphate + Dihydropteroate (R03067, EC 2.5.1.15). Catalysed by dihydropteroate synthase: folP.
(11) Dihydropteroate <=> Dihydrofolate. ATP + Dihydropteroate + L-Glutamate <=> ADP + Orthophosphate + Dihydrofolate (R02237, EC 6.3.2.12, 6.3.2.17). Catalysed by dihydrofolate synthase / folylpolyglutamate synthase: folC (PP_1997).
(12) Dihydrofolate <=> Tetrahydrofolate. Tetrahydrofolate + NAD+ <=> Dihydrofolate + NADH + H+ (R00936, EC 1.5.1.3). Catalysed by dihydrofolate reductase: folA (PP_5132); dihydromonapterin reductase / dihydrofolate reductase: folM (PP_4632). Alternatively: Tetrahydrofolate + NADP+ <=> Dihydrofolate + NADPH + H+ (R00939, EC 1.5.1.3). Catalysed by dihydrofolate reductase: folA; dihydromonapterin reductase / dihydrofolate reductase: folM.

Reductive pentose phosphate cycle (Calvin cycle) (module M00165, partly present)
(1) CO2 + D-Ribulose 1,5-bisphosphate <=> 3-Phospho-D-glycerate. Reaction R00024. No gene is listed for this step.
(2) 3-Phospho-D-glycerate <=> 3-Phospho-D-glyceroyl phosphate. Reaction R01512 (pgk), as in step 3 of module M00002.
(3) 3-Phospho-D-glyceroyl phosphate <=> D-Glyceraldehyde 3-phosphate. Reaction R01061 (gapA, gapB), as in step 2 of module M00002.
(4) D-Glyceraldehyde 3-phosphate <=> Glycerone phosphate. Reaction R01015 (tpiA), as in step 1 of module M00002.
(5) D-Glyceraldehyde 3-phosphate + Glycerone phosphate <=> D-Fructose 1,6-bisphosphate. D-Fructose 1,6-bisphosphate <=> Glycerone phosphate + D-Glyceraldehyde 3-phosphate (R01068, EC 4.1.2.13). Catalysed by fructose-bisphosphate aldolase, class II: fba (PP_4960).
(6) D-Fructose 1,6-bisphosphate <=> D-Fructose 6-phosphate. D-Fructose 1,6-bisphosphate + H2O <=> D-Fructose 6-phosphate + Orthophosphate (R00762, EC 3.1.3.11). Catalysed by fructose-1,6-bisphosphatase I: fbp (PP_5040).
(7) D-Fructose 6-phosphate + D-Glyceraldehyde 3-phosphate <=> D-Erythrose 4-phosphate + D-Xylulose 5-phosphate. Reaction R01067 (tktA), as in step 8 of module M00004.
(8) D-Erythrose 4-phosphate + Glycerone phosphate <=> Sedoheptulose 1,7-bisphosphate. Sedoheptulose 1,7-bisphosphate <=> Glycerone phosphate + D-Erythrose 4-phosphate (R01829, EC 4.1.2.13). Catalysed by fructose-bisphosphate aldolase, class II: fba.
(9) From the product of step 7: D-Erythrose 4-phosphate + D-Fructose 6-phosphate <=> Sedoheptulose 7-phosphate + D-Glyceraldehyde 3-phosphate. Reaction R08575 (tal), as in step 7 of module M00004.
(10) From the product of step 8: Sedoheptulose 1,7-bisphosphate <=> Sedoheptulose 7-phosphate. Reaction R01845. No gene is listed for this step.
(11) Sedoheptulose 7-phosphate + D-Glyceraldehyde 3-phosphate <=> D-Ribose 5-phosphate + D-Xylulose 5-phosphate. Reaction R01641 (tktA), as in step 6 of module M00004.
(12) D-Ribose 5-phosphate <=> D-Ribulose 5-phosphate. Reaction R01056 (rpiA), as in step 5 of module M00004.
(13) From the product of step 11: D-Xylulose 5-phosphate <=> D-Ribulose 5-phosphate. Reaction R01529 (rpe), as in step 4 of module M00004.
(14) D-Ribulose 5-phosphate <=> D-Ribulose 1,5-bisphosphate. Reaction R01523. No gene is listed for this step.

Cobalamin biosynthesis, aerobic, uroporphyrinogen III => precorrin 2 => cobyrinate a,c-diamide (module M00925, partly present)
(1) Uroporphyrinogen III <=> Precorrin 2. Reaction R03194 (cysG, cobA, PP_0188), as in step 6 of module M00846.
(2) Precorrin 2 <=> Precorrin 3A. S-Adenosyl-L-methionine + Precorrin 2 <=> S-Adenosyl-L-homocysteine + Precorrin 3A + H+ (R03948, EC 2.1.1.130). Catalysed by precorrin-2/cobalt-factor-2 C20-methyltransferase: cobI.
(3) Precorrin 3A <=> Precorrin 3B. Precorrin 3A + Oxygen + NADH + H+ <=> Precorrin 3B + NAD+ + H2O (R05217, EC 1.14.13.83). Catalysed by precorrin-3B synthase: cobG (PP_4829).
(4) Precorrin 3B <=> Precorrin 4. S-Adenosyl-L-methionine + Precorrin 3B <=> S-Adenosyl-L-homocysteine + Precorrin 4 (R05180, EC 2.1.1.131). Catalysed by cobalt-precorrin 5A hydrolase / cobalt-factor III methyltransferase / precorrin-3B C17-methyltransferase: cobJ.
